Aminosugar metabolism in Staphylococcus aureus M1373
Subsystem of AGORA2 Staphylococcus aureus M1373, a genome-scale metabolic model of Staphylococcus aureus M1373, version 2.01. It holds 13 reactions and 16 genes.

reaction | equation | compartment | EC | gene rule | PMID
N-Acetylneuraminate lyase | N-acetylneuraminate -> N-acetyl-D-mannosamine + Pyruvate | cytosol | 4.1.3.3 | U91_RS08035 | -
N-Acetyl-D-Mannosamine Kinase | N-acetyl-D-mannosamine + ATP -> N-acetyl-D-mannosamine 6-phosphate(2-) + ADP + proton | cytosol | 2.7.1.60 | U91_RS08040 | -
N-acetylmannosamine 6-phosphate epimerase | N-acetyl-D-mannosamine 6-phosphate(2-) <-> N-acetyl-D-glucosamine 6-phosphate(2-) | cytosol | 5.1.3.9 | U91_RS08050 | -
N-Acetylglucosamine-6-Phosphate Deacetylase | N-acetyl-D-glucosamine 6-phosphate(2-) + Water -> Acetate + D-Glucosamine 6-phosphate | cytosol | 3.5.1.25 | U91_RS09915 | -
Glucosamine-6-Phosphate Deaminase | D-Glucosamine 6-phosphate + Water -> D-Fructose 6-phosphate + Ammonium | cytosol | 3.5.99.6 | U91_RS09265 | -
Glutamine-Fructose-6-Phosphate Transaminase | D-Fructose 6-phosphate + L-glutamine -> D-Glucosamine 6-phosphate + L-glutamate | cytosol | 2.6.1.16 | 1158491.3.2647.peg | -
UDP-N-acetyl-D-glucosamine 2-epimerase (Hydrolysis) | Water + UDP-N-acetyl-alpha-D-glucosamine(2-) <-> N-acetyl-D-mannosamine + proton + UDP | cytosol | 3.2.1.183, 5.1.3.14, 5.1.3.7 | U91_RS17200 or U91_RS07255 or U91_RS07300 | -
UDP-N-Acetylglucosamine Diphosphorylase | N-Acetyl-D-glucosamine 1-phosphate + proton + UTP -> Diphosphate + UDP-N-acetyl-alpha-D-glucosamine(2-) | cytosol | 2.7.7.23 | 1158491.3.958_5_4.peg | -
UDP-N-acetylglucosamine 2-epimerase | UDP-N-acetyl-alpha-D-glucosamine(2-) <-> UDP-N-acetyl-D-mannosamine | cytosol | 5.1.3.14 | U91_RS07255 or U91_RS07300 or U91_RS17200 | -
beta-1,4-N-acetylmannosaminyltransferase | UDP-N-acetyl-D-mannosamine + Undecaprenyl diphospho N-acetyl-glucosamine <-> N-Acetyl-beta-D-mannosaminyl-1,4-N-acetyl-D- glucosaminyldiphosphoundecaprenol + proton + UDP | cytosol | 2.4.1.187 | U91_RS09590 | -
UDP-N-acetyl-D-mannosamine oxidoreductase | Water + 2 Nicotinamide adenine dinucleotide + UDP-N-acetyl-D-mannosamine -> 3 proton + 2 Nicotinamide adenine dinucleotide - reduced + UDP-N-acetyl-D-mannosaminouronate | cytosol | 1.1.1.336 | U91_RS07295 | -
UDP-N-Acetylglucosamine 4-Epimerase | UDP-N-acetyl-alpha-D-glucosamine(2-) <-> UDP-N-acetyl-D-galactosamine(2-) | cytosol | 5.1.3.7 | U91_RS07115 or U91_RS07290 | -
UDP-N-acetylglucosamine 1-carboxyvinyltransferase (EC 2.5.1.7) | Phosphoenolpyruvate + UDP-N-acetyl-alpha-D-glucosamine(2-) <-> hydrogenphosphate + UDP-N-acetyl-3-O-(1-carboxyvinyl)-D-glucosamine | cytosol | 2.5.1.7 | U91_RS17145 or U91_RS17265 | -

Genes: U91_RS08035, U91_RS09915, U91_RS08050, U91_RS08040, U91_RS09265, 1158491.3.2647.peg, U91_RS09590, U91_RS07295, U91_RS07255, U91_RS07300, U91_RS17200, U91_RS07115, U91_RS07290, U91_RS17145, U91_RS17265, 1158491.3.958_5_4.peg